Generated by homology with MetaCyc database (JunGeng/Microbiota-D3): superpathway of fermentation (Chlamydomonas reinhardtii)
Organism: Ruminococcus sp. 5
4 reactions and 6 genes.

reaction | equation | compartment | EC | gene rule | PMID
acetate kinase | acetate + ATP <-> acetyl phosphate + ADP | system | 2.7.2.1 | WP_008704712.1 | -
phosphate acetyltransferase;phosphotransacetylase | acetyl-CoA + phosphate <-> acetyl phosphate + coenzyme A | system | 2.3.1.8 | WP_008703305.1 or WP_008705578.1 or WP_019161337.1 | -
pyruvate formate-lyase;pyruvate formate lyase | acetyl-CoA + formate <-> coenzyme A + pyruvate | system | 2.3.1.54 | WP_020993932.1 | -
D-lactate dehydrogenase | NADH + H+ + pyruvate -> (R)-lactate + NAD+ | system | 1.1.1.28 | WP_008704545.1 | -

Genes: WP_008704545.1, WP_008704712.1, WP_020993932.1, WP_008703305.1, WP_008705578.1, WP_019161337.1